Model Exported from COBRA Toolbox (emilpaulitz/PCM): MetaCyc:GDP-mannose biosynthesis
Organism: Arabidopsis thaliana
4 reactions and 9 genes.

- alpha-D-Glucose 6-phosphate ⇌ D-Fructose 6-phosphate in the chloroplast. alpha-D-Glucose 6-phosphate ketol-isomerase (EC 5.3.1.9), encoded by LOC112278436 or LOC112293715.
- 2 H+, proton + D-Mannose 6-phosphate ⇌ D-Fructose 6-phosphate in the chloroplast. D-mannose-6-phosphate aldose-ketose-isomerase (EC 5.3.1.8), encoded by Potri.004G099100 or Potri.017G115500. Evidence and GPR from Uniprot or BRENDA
- 2 H+, proton + D-Mannose 6-phosphate ⇌ D-Mannose 1-phosphate in the chloroplast. D-mannose 6-phosphate 1,6-phosphomutase (EC 5.4.2.8), encoded by GRMZM2G067908_T02.CDS or GRMZM2G069676_T02.CDS or GRMZM2G067908_T01.CDS or GRMZM2G069676_T03.CDS or GRMZM2G069676_T01.CDS. Evidence and GPR from Uniprot or BRENDA
- Guanosine triphosphate + H+, proton + D-Mannose 1-phosphate → Diphosphate, Pyrophosphate + GDP-mannose in the chloroplast. GTP:alpha-D-mannose-1-phosphate guanylyltransferase (EC 2.7.7.13), no gene assigned. Imported from aragem model, gpr from Uniprot

Genes: LOC112278436, LOC112293715, GRMZM2G067908_T02.CDS, GRMZM2G069676_T02.CDS, GRMZM2G067908_T01.CDS, GRMZM2G069676_T03.CDS, GRMZM2G069676_T01.CDS, Potri.004G099100, Potri.017G115500